1252_or_mb1_mdr_rdr_dp_mb2_lib_bz_fix (JorgeAEP/JorgeEspejel_MasterThesis): Glutathione metabolism
Organism: an organism or community that the file does not name
3 reactions and 3 genes.
The model file names no subsystems; reactions are grouped by the subsystem or pathway that their identifiers have in BiGG, VMH, KEGG or MetaCyc, so a group may be only a fragment of its pathway.

1. Glutathione peridoxase (GTHPi), EC 1.11.1.9
   2 Reduced glutathione + Hydrogen peroxide -> Oxidized glutathione + 2 H2O  (cytosol)
   Genes: JKJOLH_02601

2. Glutathione hydralase (periplasmic) (GTHRDH_syn), EC 3.4.19.13
   Reduced glutathione + H2O -> Cys Gly + L-Glutamate  (cytosol)
   Genes: JKJOLH_02488

3. 5-Oxoproline amidohydrolase (ATP-hydrolysing) (ir) (OPAH), EC 3.5.2.9
   5-Oxoproline + ATP + 2 H2O -> ADP + L-Glutamate + H+ + Phosphate  (cytosol)
   Genes: JKJOLH_00339

Genes: JKJOLH_02601, JKJOLH_02488, JKJOLH_00339